Flavobacterium_sp._MED217_SEED_model (yw595/SEED), a genome-scale metabolic model of Leeuwenhoekiella blandensis MED217: subsystems with one or two reactions
The model file names no subsystems; reactions are grouped by the subsystem or pathway that their identifiers have in BiGG, VMH, KEGG or MetaCyc, so a group may be only a fragment of its pathway.

Taurine and hypotaurine metabolism
1. ATP:acetate phosphotransferase (rxn00225), EC 2.7.2.15
   ATP + Acetate + H+ <=> ADP + Acetylphosphate  (cytosol)
   Genes: peg.2704
2. Acetyl-CoA:orthophosphate acetyltransferase (rxn00173), EC 2.3.1.8
   Phosphate + Acetyl-CoA + H+ <=> CoA + Acetylphosphate  (cytosol)
   Genes: peg.2703

Carbon fixation in photosynthetic organisms
1. D-Fructose 6-phosphate:D-glyceraldehyde-3-phosphate glycolaldehyde (rxn00785), EC 2.2.1.1
   D-fructose-6-phosphate + Glyceraldehyde3-phosphate <=> D-Xylulose5-phosphate + D-Erythrose4-phosphate  (cytosol)
   Genes: peg.2215 and peg.2216
2. Sedoheptulose 1,7-bisphosphate D-glyceraldehyde-3-phosphate-lyase (rxn01334), EC 4.1.2.13
   Sedoheptulose 1,7-bisphosphate <=> Glycerone-phosphate + D-Erythrose4-phosphate  (cytosol)
   Genes: (peg.1712) or (peg.2168)

Lysine degradation
1. Butanoyl-CoA:(acceptor) 2,3-oxidoreductase (rxn00868), EC 1.3.1.44
   NADH + H+ + Crotonyl-CoA => NAD + Butyryl-CoA  (cytosol)
   Genes: (peg.877) or (peg.2774) or (peg.515)
2. 6-Amino-2-oxohexanoate cyclation (rxn02916)
   2-Oxo-6-aminocaproate => H2O + H+ + delta1-Piperideine-2-carboxylate  (cytosol)
   Genes: none (spontaneous)

Benzoate degradation
1. (S)-3-Hydroxybutanoyl-CoA:NADP+ oxidoreductase (rxn01452), EC 1.1.1.157
   NADP + (S)-3-Hydroxybutyryl-CoA <=> NADPH + H+ + Acetoacetyl-CoA  (cytosol)
   Genes: peg.2848
2. 4-Carboxymethylbut-3-en-4-olide enol-lactonohydrolase (rxn02144), EC 3.1.1.24
   H2O + 3-oxoadipate-enol-lactone => H+ + 3-Oxoadipate  (cytosol)
   Genes: peg.1091

Sulfur metabolism
1. adenosine 3',5'-bisphosphate,sulfite:oxidized-thioredoxin oxidoreductase (rxn05239), EC 1.8.4.8
   3-phosphoadenylylsulfate + trdrd => Adenosine 3-5-bisphosphate + Sulfite + trdox  (cytosol)
   Genes: peg.1626

ATP biosynthesis
1. ATP synthase (four protons for one ATP) (rxn10042), EC 3.6.3.14, 7.1.2.2
   ADP [cytosol] + Phosphate [cytosol] + 4 H+ [extracellular] <=> H2O [cytosol] + ATP [cytosol] + 3 H+ [cytosol]
   Genes: peg.1309 and peg.1310 and peg.1311 and peg.1312 and peg.1313 and peg.1314 and peg.1316 and peg.137 and peg.138

sedoheptulose bisphosphate bypass
1. ATP:Sedoheptulose 7-phosphate 1-phosphotransferase (rxn01343), EC 2.7.1.11
   ATP + Sedoheptulose7-phosphate <=> ADP + Sedoheptulose 1,7-bisphosphate  (cytosol)
   Genes: (peg.1709) or (peg.2233)

superpathway of methylglyoxal degradation
1. D-lactate dehydrogenase (rxn08783), EC 1.1.-.-, 1.1.2.4, 1.1.5.-
   D-Lactate + Ubiquinone-8 <=> Pyruvate + Ubiquinol-8  (cytosol)
   Genes: (peg.730) or (peg.1707)

beta-Alanine metabolism
1. L-Aspartate 1-carboxy-lyase (rxn00346), EC 4.1.1.15
   L-Aspartate + H+ => CO2 + beta-Alanine  (cytosol)
   Genes: peg.132
2. (R)-Pantoate:beta-alanine ligase (AMP-forming) (rxn01791), EC 6.3.2.1
   ATP + beta-Alanine + Pantoate => PPi + AMP + PAN  (cytosol)
   Genes: peg.133

long-chain fatty acid activation
1. fatty-acid--CoA ligase (octadecanoate) (rxn09449), EC 6.2.1.3
   ATP + CoA + H+ + ocdca => PPi + AMP + strcoa  (cytosol)
   Genes: peg.2779
2. fatty-acid--CoA ligase (tetradecanoate) (rxn05736), EC 6.2.1.3
   ATP + CoA + H+ + Myristic acid => PPi + AMP + Myristoyl-CoA  (cytosol)
   Genes: peg.2779

Synthesis and degradation of ketone bodies
1. (S)-3-Hydroxy-3-methylglutaryl-CoA acetoacetate-lyase (rxn00991), EC 4.1.3.4
   HMG-CoA <=> Acetyl-CoA + Acetoacetate  (cytosol)
   Genes: peg.3312
2. Succinyl-CoA:3-oxo-acid CoA-transferase (rxn00290), EC 2.8.3.5
   Succinyl-CoA + Acetoacetate <=> Succinate + Acetoacetyl-CoA  (cytosol)
   Genes: peg.1282 and peg.1284

aerobic respiration I (cytochrome c)
1. NADH dehydrogenase (ubiquinone-8 ) (rxn08975), EC 1.6.5.2, 1.6.5.3, 1.6.5.9
   NADH + H+ + Ubiquinone-8 => NAD + Ubiquinol-8  (cytosol)
   Genes: (peg.1715) or (peg.3273) or (peg.2153)
2. succinate dehydrogenase (irreversible) (rxn09272), EC 1.3.99.1
   Succinate + Ubiquinone-8 <=> Fumarate + Ubiquinol-8  (cytosol)
   Genes: peg.127 and peg.128

pentose phosphate pathway (oxidative branch) I
1. D-Glucose-6-phosphate:NADP+ 1-oxoreductase (rxn00604), EC 1.1.1.363, 1.1.1.49
   NADP + D-glucose-6-phosphate <=> NADPH + H+ + 6-phospho-D-glucono-1-5-lactone  (cytosol)
   Genes: peg.2747

superoxide radicals degradation
1. Superoxide:superoxide oxidoreductase (rxn00206), EC 1.15.1.1
   2 O2- => O2 + H2O2  (cytosol)
   Genes: (peg.3215) or (peg.14) or (peg.1094) or (peg.3163) or (peg.2731)

molybdenum cofactor biosynthesis
1. molybdate transport via ABC system (rxn05619), EC 3.6.3.29, 3.A.1.8.-
   H2O [cytosol] + ATP [cytosol] + Molybdate [extracellular] => ADP [cytosol] + Phosphate [cytosol] + H+ [cytosol] + Molybdate [cytosol]
   Genes: peg.2148 and peg.2150 and peg.2151

trehalose biosynthesis I
1. UDPglucose:D-glucose-6-phosphate 1-alpha-D-glucosyltransferase (rxn00605), EC 2.4.1.15
   UDP-glucose + D-glucose-6-phosphate <=> UDP + Trehalose 6-phosphate  (cytosol)
   Genes: peg.3510

Glutathione metabolism
1. glutathione hydralase (periplasmic) (rxn00350), EC 2.3.2.2
   H2O + GSH <=> L-Glutamate + Cys-Gly  (cytosol)
   Genes: peg.3263
2. membrane alanyl aminopeptidase (rxn00650), EC 3.4.11.2
   H2O + Cys-Gly <=> Glycine + L-Cysteine  (cytosol)
   Genes: (peg.1370 and peg.36) or (peg.36) or (peg.3135) or (peg.789) or (peg.2198)

Cyanoamino acid metabolism
1. (5-Glutamyl)-peptide:amino-acid 5-glutamyltransferase (rxn02791), EC 2.3.2.2
   L-Glutamate + L-3-Cyanoalanine <=> H2O + gamma-Glutamyl-beta-cyanoalanine  (cytosol)
   Genes: peg.3263

1,3-propanediol biosynthesis (engineered)
1. D-glucose transport in via proton symport (rxn05573)
   D-Glucose [extracellular] + H+ [extracellular] <=> D-Glucose [cytosol] + H+ [cytosol]
   Genes: peg.365

Aminobenzoate degradation
1. 4-Nitrophenyl phosphate phosphohydrolase (rxn02166), EC 3.1.3.1
   H2O + 4-Nitrophenyl phosphate => Phosphate + H+ + PNP  (cytosol)
   Genes: (peg.1957) or (peg.1523 and peg.1524)

enterobacterial common antigen biosynthesis
1. UDP-N-acetylglucosamine:undecaprenylphosphate N-acetylglucosamine -1-phosphate transferase (rxn08040), EC 2.7.8.33
   UDP-N-acetylglucosamine + Undecaprenylphosphate <=> UMP + Undecaprenyl diphospho N-acetyl-glucosamine  (cytosol)
   Genes: peg.2256

rubber biosynthesis
1. Farnesyl diphosphate:Isopentenyl diphosphate farnesyl transferase (rxn03843), EC 2.5.1.-
   Isopentenyldiphosphate + Farnesyldiphosphate => PPi + trans,trans,cis-Geranylgeranyl diphosphate  (cytosol)
   Genes: peg.921

superpathway of chorismate metabolism
1. 1,4-dihydroxy-2-naphthoate octaprenyltransferase (rxn08333), EC 2.5.1.74
   H+ + 1-4-Dihydroxy-2-naphthoate + Farnesylfarnesylgeraniol => CO2 + PPi + 2-Demethylmenaquinol 8  (cytosol)
   Genes: peg.546
2. GTP 7,8-8,9-dihydrolase (rxn00299), EC 3.5.4.16
   H2O + GTP => Formate + H+ + 7,8-Dihydroneopterin 3'-triphosphate  (cytosol)
   Genes: (peg.3449) or (peg.2068)

glycerol degradation I
1. glycerol transport in/out via diffusion reversible (rxn05581)
   Glycerol [cytosol] <=> Glycerol [extracellular]
   Genes: peg.1787

ophiobolin F biosynthesis
1. GGTT (rxn05287), EC 2.5.1.81
   Isopentenyldiphosphate + Geranylgeranyl diphosphate => PPi + pendp  (cytosol)
   Genes: peg.848

Carbon fixation pathways in prokaryotes
1. Succinate:(acceptor) oxidoreductase (rxn00288), EC 1.3.99.1
   FAD + Succinate <=> Fumarate + FADH2  (cytosol)
   Genes: peg.127 and peg.128

(aminomethyl)phosphonate degradation
1. Pyrophosphate phosphohydrolase (rxn00001), EC 3.6.1.1
   H2O + PPi => 2 Phosphate + 2 H+  (cytosol)
   Genes: (peg.1600) or (peg.3072)

L-lysine biosynthesis I
1. L-Aspartate-4-semialdehyde hydro-lyase (adding pyruvate and (rxn01644), EC 4.2.1.52
   Pyruvate + L-Aspartate4-semialdehyde => 2 H2O + H+ + Dihydrodipicolinate  (cytosol)
   Genes: (peg.2829) or (peg.2830)

D-Alanine metabolism
1. L-Alanine racemase (rxn00283), EC 5.1.1.1
   L-Alanine <=> D-Alanine  (cytosol)
   Genes: peg.1403
2. D-AlanineD-Alanine ligase (ADP-forming) (rxn00851), EC 6.3.2.4
   ATP + 2 D-Alanine => ADP + Phosphate + H+ + Ala-Ala  (cytosol)
   Genes: peg.466

superpathway of histidine, purine, and pyrimidine biosynthesis
1. dihydoorotic acid dehydrogenase (quinone8) (rxn08335), EC 1.3.3.1, 1.3.5.2
   S-Dihydroorotate + Ubiquinone-8 => Orotate + Ubiquinol-8  (cytosol)
   Genes: peg.3314

aminopropanol phosphate biosynthesis II
1. L-2-amino-3-oxobutanoate decarboxylation (spontaneous) (rxn02666)
   H+ + L-2-Amino-acetoacetate => CO2 + Aminoacetone  (cytosol)
   Genes: none (spontaneous)

Tropane, piperidine and pyridine alkaloid biosynthesis
1. 2-Aminoadipate 6-semialdehyde (rxn01664), EC 1.4.1.18
   2-Aminoadipate 6-semialdehyde => H2O + H+ + delta1-Piperideine-6-L-carboxylate  (cytosol)
   Genes: none (spontaneous)